De Novo Triacylglycerol Biosynthesis TG(19:0/21:0/a-15:0) (SMP0105230, PW106271)

Organism: Rattus norvegicus
Category: Metabolic

Summary:
A triglyceride (TG, triacylglycerol, TAG, or triacylglyceride) is an ester derived from glycerol and three fatty acids. Triglycerides are the main constituents of body fat in humans and other animals, as well as vegetable fat. They are also present in the blood to enable the bidirectional transference of adipose fat and blood glucose from the liver, and are a major component of human skin oils (Wikipedia). De novo biosynthesis of triglycerides is also known as the phosphatidic acid pathway, and it is mainly associated with the liver and adipose tissue. All membrane-localized enzymes are coloured dark green in the image. First, dihydroxyacetone phosphate (or glycerone phosphate) from glycolysis is used by the cytosolic enzyme glycerol-3-phosphate dehydrogenase [NAD(+)] to synthesize sn-glycerol 3-phosphate. Second, the mitochondrial outer membrane enzyme glycerol-3-phosphate acyltransferase esterifies an acyl-group to the sn-1 position of sn-glycerol 3-phosphate to form 1-acyl-sn-glycerol 3-phosphate (lysophosphatidic acid or LPA). The next three steps are localized to the endoplasmic reticulum membrane. The enzyme 1-acyl-sn-glycerol-3-phosphate acyltransferase converts LPA into phosphatidic acid (1,2-diacyl-sn-glycerol 3-phosphate) by esterifying an acyl-group to the sn-2 position of the glycerol backbone. Next, magnesium-dependent phosphatidate phosphatase catalyzes the conversion of phosphatidic acid into diacylglycerol. Last, the enzyme diacylglycerol O-acyltransferase synthesizes triacylglycerol from diacylglycerol and a fatty acyl-CoA.

Steps:
1. NADH + Dihydroxyacetone phosphate + Hydrogen Ion => NAD + Glycerol 3-phosphate; catalyst: Glycerol-3-phosphate dehydrogenase [NAD(+)], cytoplasmic (Gpd1l)
2. Nonadecanoyl-CoA + Glycerol 3-phosphate => Coenzyme A + LPA(19:0/0:0); catalyst: Glycerol-3-phosphate acyltransferase 2, mitochondrial (Gpat2)
3. Transport: LPA(19:0/0:0) [Mitochondrial Outer Membrane] => LPA(19:0/0:0) [Endoplasmic Reticulum Membrane]
4. Heneicosanoyl-CoA + LPA(19:0/0:0) => Coenzyme A + PA(19:0/21:0); catalyst: 1-acylglycerol-3-phosphate O-acyltransferase 1
5. Water + PA(19:0/21:0) => DG(19:0/21:0/0:0) + Phosphate; catalyst: Lipin 2
6. Anteisopentadecanoyl-CoA + DG(19:0/21:0/0:0) => Coenzyme A + TG(19:0/21:0/a-15:0); catalyst: Diacylglycerol O-acyltransferase (Dgat1)

Linked pathways:
Glycolysis via Dihydroxyacetone phosphate

Proteins:
Glycerol-3-phosphate dehydrogenase [NAD(+)] (Gpd1l, D3ZAP9); Glycerol-3-phosphate acyltransferase 2, mitochondrial (Gpat2, D3ZI76); 1-acylglycerol-3-phosphate O-acyltransferase 1; Lipin 2; Diacylglycerol O-acyltransferase 1 (Dgat1, Q9ERM3)

Metabolites:
Anteisopentadecanoyl-CoA; Coenzyme A; DG(19:0/21:0/0:0); Dihydroxyacetone phosphate; Glycerol 3-phosphate; Heneicosanoyl-CoA; Hydrogen Ion; LPA(19:0/0:0); NAD; NADH; Nonadecanoyl-CoA; PA(19:0/21:0); Phosphate; TG(19:0/21:0/a-15:0); Water